One subsystem of Gut microbiome atlas model msp_0477, a genome-scale metabolic model of Firmicutes bacterium CAG:83 (metagenomic species pangenome msp_0477): 9 reactions.
The model file names no subsystems; reactions are grouped by the subsystem or pathway that their identifiers have in BiGG, VMH, KEGG or MetaCyc, so a group may be only a fragment of its pathway.

1. Oxalosuccinate:NADP+ oxidoreductase (decarboxylating), EC 1.1.1.42
   H+ + Oxalosuccinate → CO2 + 2-Oxoglutarate  (cytosol)

2. 2-oxoglutarate:ferredoxin oxidoreductase (decarboxylating), EC 1.2.7.3
   CoA + 2-Oxoglutarate + 2 Oxidizedferredoxin → CO2 + 2 H+ + Succinyl-CoA + 2 Reducedferredoxin  (cytosol)

3. Pyruvate:carbon-dioxide ligase (ADP-forming), EC 6.4.1.1
   ATP + Pyruvate + H2CO3 ⇌ ADP + Phosphate + Oxaloacetate + H+  (cytosol)

4. Citrate oxaloacetate-lyase ((pro-3S)-CH2COO- -> acetyl-CoA), EC 2.3.3.1, 2.3.3.3, 4.1.3.7
   H2O + Acetyl-CoA + Oxaloacetate → CoA + H+ + Citrate  (cytosol)

5. citrate hydro-lyase, EC 4.2.1.3, 4.2.1.4
   Citrate ⇌ H2O + cis-Aconitate  (cytosol)

6. isocitrate hydro-lyase, EC 4.2.1.3
   Isocitrate ⇌ H2O + cis-Aconitate  (cytosol)

7. (S)-Malate hydro-lyase, EC 4.2.1.2
   L-Malate ⇌ H2O + Fumarate  (cytosol)

8. Succinate:ubiquinone oxidoreductase, EC 1.3.5.1
   Succinate + Q ⇌ Fumarate + QH2  (cytosol)

9. Isocitrate:NADP+ oxidoreductase (decarboxylating), EC 1.1.1.42
   NADPH + H+ + Oxalosuccinate → NADP + Isocitrate  (cytosol)

Subsystem: Citrate cycle (TCA cycle)